# Nitrogen cycle - Mumia sp. ZJ1417
KEGG pathway muz01310
Organism: Mumia sp. ZJ1417 (Prokaryotes > Bacteria > Actinomycetota > Mumia)
Derived from the reference map by orthology, which does not show that the pathway is active here.
Class: Pathway map

This map is essentially the same as map00910 Nitrogen metabolism, but an emphasis here is how chemical compounds are transformed as a biogeochemical cycle and how different microorganisms are involved in specific transformation processes represented by KEGG module M numbers. They include: nitrogen fixation of converting atmospheric nitrogen to ammonia by diazotrophs, such as Rhizobium and Klebsiella, nitrification or oxidation of ammonia to nitrite and nitrate by denitrifying bacteria, such as Nitrosospira, denitrification or reduction of nitrate ultimately to molecular nitrogen by denitrifying bacteria, such as Pseudomonas, dissimilatory nitrate reduction from nitrate to ammonia by many bacteria including Enterobacteria, and annamox or anaerobic ammonium oxidation for conversion of nitrite and ammonium ion directly to molecular nitrogen by certain Planctomycetota. In the nitrogen cycle, eukaryotes are involved only in the energy-consuming assimilatory nitrate reduction. More details of organism groups responsible for each transformation step can be viewed from Taxonomy mapping.

## Dissimilatory nitrate reduction, nitrate => ammonia (module M00530, complete in this genome)
1. Nitrate => Nitrite. Nitrite + Acceptor + H2O <=> Nitrate + Reduced acceptor (R00798, EC 1.7.99.-). Catalysed by assimilatory nitrate reductase electron transfer subunit: H4N58_12220; nitrate reductase / nitrite oxidoreductase, alpha subunit: H4N58_07380, H4N58_19165; nitrate reductase / nitrite oxidoreductase, beta subunit: narH (H4N58_07385), narH (H4N58_19160); assimilatory nitrate reductase catalytic subunit: H4N58_12225; nitrate reductase gamma subunit: narI (H4N58_07395), narI (H4N58_19150). Alternatively: Nitrate + Hydroquinone <=> Nitrite + Quinone + H2O (R09497, EC 1.7.5.1). Catalysed by nitrate reductase / nitrite oxidoreductase, alpha subunit: H4N58_07380, H4N58_19165; nitrate reductase / nitrite oxidoreductase, beta subunit: narH; nitrate reductase gamma subunit: narI.
2. Nitrite => Ammonia. Ammonia + 3 NAD+ + 2 H2O <=> Nitrite + 3 NADH + 3 H+ (R00787, EC 1.7.1.15). Catalysed by nitrite reductase (NADH) large subunit: nirB (H4N58_12215); nitrite reductase (NADH) small subunit: nirD (H4N58_02865), nirD (H4N58_12210).

## Denitrification, nitrate => nitrogen (module M00529, partly present)
1. Nitrate => Nitrite. Reaction R00798 (H4N58_12220, H4N58_07380, H4N58_19165, narH, H4N58_12225, narI), as in step 1 of module M00530.
2. Nitrite => Nitric oxide. Nitric oxide + H2O + Ferricytochrome c <=> Nitrite + Ferrocytochrome c + H+ (R00783, EC 1.7.2.1). Catalysed by nitrite reductase (NO-forming): H4N58_07355. Alternatively: Nitric oxide + H2O + Oxidized azurin <=> Nitrite + Reduced azurin + H+ (R00785, EC 1.7.2.1). Catalysed by nitrite reductase (NO-forming): H4N58_07355.
3. Nitric oxide => Nitrous oxide. Reaction R00294. No gene is listed for this step.
4. Nitrous oxide => Nitrogen. Reaction R02804. No gene is listed for this step.

## Modules complete in this genome
Dissimilatory nitrate reduction, nitrate => ammonia (M00530)
